SRR9206394.asm1 (Gibbons-Lab/2021_microbiome_course_data): genome-scale metabolic model of an organism or community that the file does not name
File SRR9206394.asm1.xml.gz in the GitHub repository Gibbons-Lab/2021_microbiome_course_data.
Description: This model was built with CarveMe version 1.5.1

The model has 2420 reactions, 1468 metabolites and 744 genes. Metabolites by compartment: cytosol 976, periplasm 264, extracellular space 228.
The model file names no subsystems; reactions are grouped by the subsystem or pathway that their identifiers have in BiGG, VMH, KEGG or MetaCyc, so a group may be only a fragment of its pathway.

Subsystems (reactions, genes):
- Exchange and demand reactions: 224, 0
- Transport, Inner Membrane: 204, 79
- Transport: 129, 91
- Nucleotide Salvage Pathway: 128, 64
- Cofactor and Prosthetic Group Biosynthesis: 128, 111
- Alternate Carbon Metabolism: 120, 100
- Transport, Outer Membrane Porin: 99, 5
- Glycerophospholipid metabolism: 99, 12
- PHAs Metabolism: 95, 4
- Reactions with no subsystem: 46, 33
- Inorganic Ion Transport and Metabolism: 46, 51
- Cell Envelope Biosynthesis: 43, 33
- Nucleotide Metabolism: 40, 16
- Transport, extracellular: 39, 30
- Murein Recycling: 35, 18
- Transport, Outer Membrane: 33, 11
- Amino Acid Metabolism: 31, 23
- Membrane Lipid Metabolism: 28, 14
- Purine and Pyrimidine Biosynthesis: 28, 32
- Arginine and proline metabolism: 27, 19
- Glycolysis / Gluconeogenesis: 27, 43
- Oxidative Phosphorylation: 27, 39
- Methionine Metabolism: 26, 21
- Cofactor and Prosthetic Group Metabolism: 23, 27
- Valine, leucine, and isoleucine metabolism: 22, 19
- Tyrosine, Tryptophan, and Phenylalanine Metabolism: 20, 25
- Pyrimidine metabolism: 20, 8
- Fatty Acid Metabolism: 19, 10
- Pyruvate metabolism: 18, 24
- Folate Metabolism: 18, 18
- Histidine metabolism: 18, 16
- Citric Acid Cycle: 17, 23
- Cysteine Metabolism: 16, 24
- Butanoate metabolism: 16, 17
- Amino acids and related molecules: 16, 12
- Threonine and Lysine Metabolism: 16, 21
- Transport, solvent extrusion: 15, 7
- Pentose phosphate pathway: 15, 18
- Glycine and Serine Metabolism: 13, 18
- Murein Biosynthesis: 12, 9
- Nitrogen metabolism: 12, 10
- Lipid Metabolism: 11, 5
- Xenobiotic tolerance: 11, 3
- Purine metabolism: 10, 7
- ATP-driven transport: 10, 6
- Valine, leucine and isoleucine degradation: 10, 10
- Alanine and Aspartate Metabolism: 9, 13
- Glutamate metabolism: 9, 16
- Lipids: 8, 7
- Glycine, serine and threonine metabolism: 8, 10
- Iron uptake and metabolism: 8, 2
- Polyprenyl Metabolism: 8, 4
- Metabolite Repair: 8, 2
- Nucleotides and nucleic acids: 7, 4
- Fructose and mannose metabolism: 7, 9
- Lysine biosynthesis: 7, 5
- Methylglyoxal Metabolism: 7, 11
- Energy Production and Conversion: 7, 6
- Vitamins and Cofactor Biosynthesis: 7, 6
- Lysine metabolism: 7, 3
- Fatty acid activation: 7, 6
- Mannan Metabolism: 7, 1
- Central Metabolism: 6, 7
- Transport, ABC system: 6, 6
- Carbohydrate Metabolism: 6, 3
- Secondary transporters: 6, 7
- Selenoamino acid metabolism: 6, 6
- Nucleotides: 6, 6
- Carbohydrates and related molecules: 6, 5
- Folate biosynthesis: 6, 4
- NAD Metabolism: 6, 7
- Fatty Acid Degradation: 5, 7
- Propanoate metabolism: 5, 5
- TCA cycle: 5, 10
- Redox Metabolism: 5, 5
- Galactose metabolism: 5, 4
- Alginate biosynthesis: 4, 2
- Aromatic Compound degradation: 4, 1
- Starch and sucrose metabolism: 4, 6
- Heavy Metal Tolerance: 4, 2
- Glyoxylate and dicarboxylate metabolism: 4, 5
- Glyoxylate Metabolism: 4, 3
- Fatty acid synthesis: 4, 7
- Terpenoid backbone biosynthesis: 4, 3
- Xylan Metabolism: 4, 2
- Anaplerotic Reactions: 4, 4
- Riboflavin metabolism: 3, 4
- Thiamine metabolism: 3, 2
- Phenylalanine, tyrosine and tryptophan biosynthesis: 3, 4
- Nicotinate and nicotinamide metabolism: 3, 2
- Transport of unknown mechanism: 3, 0
- Membrane bioenergetics: 3, 4
- One carbon pool by folate: 3, 4
- Pyrimidine catabolism: 3, 3
- Pantothenate and CoA biosynthesis: 2, 2
- Ubiquinone and other terpenoid-quinone biosynthesis: 2, 2
- Pentose and glucuronate interconversions: 2, 3
- aminophosphonate metabolism: 2, 3
- Phosphonate and phosphinate metabolism: 2, 2
- Coenzymes and prosthetic groups: 2, 2
- Purine metabolism (De novo): 2, 2
- beta-Alanine metabolism: 2, 2
- ROS Detoxification: 2, 2
- Oxidoreduction of electron transfer metabolites: 2, 1
- Glucan Metabolism: 2, 2
- Glutathione metabolism: 2, 3
- Nitrite metabolism: 2, 2
- Stickland Reaction: 2, 2
- Channel-type facilitator: 2, 5
- Respiratory chain: 2, 7
- Cell Wall/Membrane/Envelope Metabolism: 2, 2
- Biomass and maintenance functions: 2, 2
- Gluconeogenesis: 2, 1
- Inorganic polyphosphates metabolism: 2, 1
- Vitamin B6 metabolism: 2, 2
- Aminosugar metabolism: 2, 7
- Alternate Carbon: 1, 1
- Urea cycle and metabolism of amino groups: 1, 0
- PHB byosynthesis: 1, 1
- Amino acid metabolism: Valine, Leucine and Isoleucine biosynthesis: 1, 2
- Alternate Carbon, Butanediol Metabolism: 1, 2
- Vitamins & Cofactor Biosynthesis: 1, 0
- Amino acid metabolism: Cysteine and Methionine metabolism: 1, 1
- IMP Biosynthesis: 1, 2
- Glycerolipid metabolism: 1, 4
- 1 2 Propanediol Catabolism: 1, 1
- Ubiquinone Biosynthesis: 1, 1
- Sulfur metabolism: 1, 2
- ARG transport: 1, 1
- Alanine, aspartate and glutamate metabolism: 1, 1
- Cell Envelope Biosynthesis, Cellulose Metabolism: 1, 1
- Alternate Carbon and Nitrogen source, Nucleotide Metabolism: 1, 0
- Other Amino Acid Metabolism: 1, 1
- Other function: 1, 1
- Alternate Carbon and Nitrogen source, Amines and Polyamines Metabolism: 1, 1
- Alternate Carbon and Nitrogen source, D Amino acids Metabolism: 1, 0
- Pyrimidine Biosynthesis: 1, 1
- Alternate Carbon, Ascorbate and Aldarate Metabolism: 1, 1
- Methionine Salvage: 1, 0
- Energy Metabolism: 1, 2
- Cholesterol metabolism: 1, 3
- Lysine degradation: 1, 0
- Vitamin B12 and protoheme metabolism: 1, 1
- Putative Transporters: 1, 1
- Photorespiration/Glyoxylate Degredation: 1, 1
- Calvin cycle/Pentose phosphate pathway: 1, 1
- Teichoic acid biosynthesis: 1, 1
- Sulfite metabolism: 1, 0
- Citrate cycle (TCA cycle): 1, 1
- Fatty acid elongation: 1, 5
- Laminarine Metabolism: 1, 2
- Membrane Metabolism: 1, 3
- Photosynthesis: 1, 1
- Cofactor and Prosthetic Group Biosynthesis, Terpenoid backbone biosynthesis: 1, 2
- Inositol phosphate metabolism: 1, 1
- Cofactor biosynthesis: Folate biosynthesis: 1, 2
- Other: 1, 0
- Porphyrin and chlorophyll metabolism: 1, 1
- Aromatic Compounds Degradation, Phenylacetyl CoA Catabolom: 1, 0
- CoA Biosynthesis: 1, 1
- Translation: 1, 2
- Pyridoxine Metabolism: 1, 1
- Raffinose Metabolism: 1, 1
- Alternate Carbon source: 1, 1
- Glycogen and sucrose metabolism: 1, 1
- FUM transport: 1, 1
- Thiamin Biosynthesis: 1, 1
- Tryptophan metabolism: 1, 2

Biomass reaction Biomass reaction: 0.000223 10-Formyltetrahydrofolate + 0.513689 L-Alanine + 0.000223 S-Adenosyl-L-methionine + 0.295792 L-Arginine + 0.241055 L-Asparagine + 0.241055 L-Aspartate + 54.1248 ATP + 0.005205 Calcium + 0.005205 Chloride + 0.000576 Coenzyme A + 0.0001 Co2+ + 0.133508 CTP + 0.000709 Copper + 0.09158 L-Cysteine + 0.026166 DATP + 0.027017 DCTP + 0.027017 DGTP + 0.026166 DTTP + 0.000223 Flavin adenine dinucleotide oxidized + 0.006715 Fe2+ + 0.007808 Iron (Fe3+) + 0.26316 L-Glutamine + 0.26316 L-Glutamate + 0.612638 Glycine + 0.215096 GTP + 48.6015 H2O + 0.094738 L-Histidine + 0.290529 L-Isoleucine + 0.195193 Potassium + 0.450531 L-Leucine + 0.343161 L-Lysine + 0.153686 L-Methionine + 0.008675 Magnesium + 0.000223 5,10-Methylenetetrahydrofolate + 0.000691 Manganese + 0.0001 Menaquinol 8 + 0.001831 Nicotinamide adenine dinucleotide + 0.000447 Nicotinamide adenine dinucleotide phosphate + 0.185265 L-Phenylalanine + 0.221055 L-Proline + 0.000223 Pyridoxal 5'-phosphate + 0.000223 Riboflavin C17H20N4O6 + 0.215792 L-Serine + 0.004338 Sulfate + 0.000223 5,6,7,8-Tetrahydrofolate + 0.000223 Thiamine diphosphate + 0.253687 L-Threonine + 0.056843 L-Tryptophan + 0.137896 L-Tyrosine + 0.1 Undecaprenyl-diphospho-N-acetylmuramoyl-(N-acetylglucosamine)-L-ala-D-glu-meso-2,6-diaminopimeloyl-D-ala-D-ala + 0.144104 UTP + 0.423162 L-Valine + 0.000341 Zinc => 53.95 ADP + 53.95 H+ + 53.9457 Phosphate + 0.773903 Diphosphate